One subsystem of AGORA2 Acinetobacter baumannii OIFC338, a genome-scale metabolic model of Acinetobacter baumannii OIFC338, version 2.01: 56 reactions and 32 genes.

1. Adenylate Kinase, EC 2.7.4.3
   AMP + ATP <=> 2 ADP  (cytosol)
   Genes: 903934.3.1279_17.peg

2. adenylate kinase (Inorganic triphosphate), EC 2.7.4.3
   AMP + triphosphate(5-) <=> ADP + Diphosphate  (cytosol)
   Genes: ACIN7338_RS11540

3. Adentylate Kinase (GTP), EC 2.7.4.10, 2.7.4.4
   AMP + GTP <=> ADP + GDP  (cytosol)
   Genes: 903934.3.1279_17.peg

4. Adenylate Cyclase, EC 4.6.1.1
   ATP => 3,5-cyclic AMP(1-) + Diphosphate  (cytosol)
   Genes: (ACIN7338_RS15615 or ACIN7338_RS23370) or (ACIN7338_RS23370 or ACIN7338_RS15615)

5. ADPribose Diphosphatase, EC 3.6.1.13
   ADPribose + H2O => AMP + 2 H+ + alpha-D-Ribose 5-phosphate  (cytosol)
   Genes: ACIN7338_RS0105105 or ACIN7338_RS05410

6. Adenylosuccinate Synthase, EC 6.3.4.4
   L-aspartate + GTP + IMP => N6-(1,2-Dicarboxyethyl)-AMP + GDP + 2 H+ + phosphate  (cytosol)
   Genes: 903934.3.1580.peg

7. Ap4A hydrolase, EC 3.6.1.41
   P(1),P(4)-bis(5-adenosyl) tetraphosphate(4-) + H2O => 2 ADP + 2 H+  (cytosol)
   Genes: ACIN7338_RS21990

8. 3, 5-Bisphosphate Nucleotidase, EC 3.1.3.7, 3.1.3.97
   H2O + adenosine 3,5-bismonophosphate(4-) => AMP + phosphate  (cytosol)
   Genes: ACIN7338_RS15565

9. Cytidylate Kinase (CMP), EC 2.7.4.14, 2.7.4.25
   ATP + CMP <=> ADP + CDP  (cytosol)
   Genes: ACIN7338_RS15445

10. adenylate kinase (CTP)
   AMP + CTP <=> ADP + CDP  (cytosol)
   Genes: 903934.3.1279_17.peg

11. Nucleoside-Diphosphate Kinase (ATP:CDP), EC 2.7.4.6
   ATP + CDP <=> ADP + CTP  (cytosol)
   Genes: ACIN7338_RS08895

12. dCTP deaminase, EC 3.5.4.13
   CTP + H2O + H+ => Ammonium + UTP  (cytosol)
   Genes: ACIN7338_RS13770

13. CTP Synthase (NH3), EC 6.3.4.2
   ATP + Ammonium + UTP => ADP + CTP + 2 H+ + phosphate  (cytosol)
   Genes: ACIN7338_RS13450

14. Nucleoside-Diphosphate Kinase (ATP:UDP), EC 2.7.4.6
   ATP + UDP <=> ADP + UTP  (cytosol)
   Genes: 903934.3.741_16.peg

15. Uridine triphosphate:AMP phosphotransferase, EC 2.7.4.10
   AMP + UTP <=> ADP + UDP  (cytosol)
   Genes: 903934.3.1279_17.peg

16. Ribonucleoside-Diphosphate Reductase (CDP), EC 1.17.4.1
   CDP + Reduced thioredoxin => dCDP + H2O + Oxidized thioredoxin  (cytosol)
   Genes: ACIN7338_RS13970 or ACIN7338_RS13960

17. adenylate kinase (dCTP)
   AMP + dCTP <=> ADP + dCDP  (cytosol)
   Genes: 903934.3.1279_17.peg

18. Cytidylate Kinase (dCMP), EC 2.7.4.13, 2.7.4.14, 2.7.4.25
   ATP + dCMP <=> ADP + dCDP  (cytosol)
   Genes: ACIN7338_RS15445

19. Nucleoside-Diphosphate Kinase (ATP:dCDP), EC 2.7.4.6
   ATP + dCDP <=> ADP + dCTP  (cytosol)
   Genes: ACIN7338_RS08895

20. dCTP deaminase, EC 3.5.4.13
   dCTP + H2O + H+ => dUTP + Ammonium  (cytosol)
   Genes: ACIN7338_RS13770

21. adenylate kinase (dUTP)
   AMP + dUTP <=> ADP + dUDP  (cytosol)
   Genes: 903934.3.1279_17.peg

22. Nucleoside-Diphosphate Kinase (ATP:dUDP), EC 2.7.4.6
   ATP + dUDP <=> ADP + dUTP  (cytosol)
   Genes: ACIN7338_RS08895

23. Deoxyguanylate Kinase (dGMP:ATP), EC 2.7.4.12, 2.7.4.13, 2.7.4.8
   ATP + dGMP <=> ADP + dGDP  (cytosol)
   Genes: ACIN7338_RS16835

24. adenylate kinase (dGTP)
   AMP + dGTP <=> ADP + dGDP  (cytosol)
   Genes: 903934.3.1279_17.peg

25. Nucleoside-Diphosphate Kinase (ATP:dGDP), EC 2.7.4.6
   ATP + dGDP <=> ADP + dGTP  (cytosol)
   Genes: ACIN7338_RS08895

26. Deoxyuridine Phosphorylase, EC 2.4.2.1, 2.4.2.2, 2.4.2.3, 2.4.2.4
   Deoxyuridine + phosphate <=> 2-Deoxy-D-ribose 1-phosphate + uracil  (cytosol)
   Genes: ACIN7338_RS06855

27. hypoxanthine dehydrogenase, EC 1.17.1.4
   H2O + Hypoxanthine + NAD+ => H+ + NADH + Xanthine  (cytosol)
   Genes: ACIN7338_RS22700 or ACIN7338_RS22705 or ACIN7338_RS22705

28. Purine-Nucleoside Phosphorylase (Xanthosine), EC 2.4.2.-, 2.4.2.1
   phosphate + xanthosine <=> alpha-D-Ribose 1-phosphate + Xanthine  (cytosol)
   Genes: ACIN7338_RS06855

29. Purine-Nucleoside Phosphorylase (Adenosine), EC 2.4.2.1
   Adenosine + phosphate <=> Adenine + alpha-D-Ribose 1-phosphate  (cytosol)
   Genes: ACIN7338_RS06855

30. IMP Dehydrogenase, EC 1.1.1.205
   H2O + IMP + NAD+ => H+ + NADH + Xanthosine 5-phosphate  (cytosol)
   Genes: 903934.3.572_19.peg

31. GMP Synthase, EC 6.3.5.2
   ATP + L-glutamine + H2O + Xanthosine 5-phosphate => AMP + L-glutamate + GMP + 2 H+ + Diphosphate  (cytosol)
   Genes: 903934.3.2513_17.peg

32. Guanylate Kinase (GMP:ATP), EC 2.7.4.8
   ATP + GMP <=> ADP + GDP  (cytosol)
   Genes: ACIN7338_RS16835

33. guanylate kinase (GMPdATP), EC 2.7.4.8
   dATP + GMP <=> dADP + GDP  (cytosol)
   Genes: ACIN7338_RS16835

34. adenylate kinase (dATP)
   AMP + dATP <=> ADP + dADP  (cytosol)
   Genes: 903934.3.1279_17.peg

35. Nucleoside-Diphosphate Kinase (ATP:dADP), EC 2.7.4.6
   ATP + dADP <=> ADP + dATP  (cytosol)
   Genes: ACIN7338_RS08895

36. ATP:AMP Phosphotransferase Ec:2.7.4.11
   ATP + dAMP(2-) <=> ADP + dADP  (cytosol)
   Genes: ACIN7338_RS11540

37. 5-Nucleotidase (GMP), EC 3.1.3.5
   GMP + H2O => Guanosine + phosphate  (cytosol)
   Genes: ACIN7338_RS05725

38. 5-Nucleotidase (XMP), EC 3.1.3.5
   H2O + Xanthosine 5-phosphate => phosphate + xanthosine  (cytosol)
   Genes: ACIN7338_RS05725

39. Nucleoside-Diphosphate Kinase (ATP:GDP), EC 2.7.4.6
   ATP + GDP <=> ADP + GTP  (cytosol)
   Genes: ACIN7338_RS08895

40. 5-Nucleotidase (dAMP), EC 3.1.3.5, 3.1.3.89
   dAMP(2-) + H2O => 2-deoxyadenosine + phosphate  (cytosol)
   Genes: ACIN7338_RS05725

41. Deoxyadenosine Deaminase, EC 3.5.4.4
   2-deoxyadenosine + H2O + H+ => Deoxyinosine + Ammonium  (cytosol)
   Genes: ACIN7338_RS13065 or ACIN7338_RS14180

42. 5-Nucleotidase (AMP), EC 3.1.3.5
   AMP + H2O => Adenosine + phosphate  (cytosol)
   Genes: ACIN7338_RS05725

43. 5-Nucleotidase (dGMP), EC 3.1.3.5, 3.1.3.89
   dGMP + H2O => Deoxyguanosine + phosphate  (cytosol)
   Genes: ACIN7338_RS05725

44. guanosine-3,5-bis(diphosphate) 3-diphosphatase, EC 3.1.7.2
   H2O + Guanosine 3,5-bis(diphosphate) => GDP + Diphosphate  (cytosol)
   Genes: ACIN7338_RS08520 or ACIN7338_RS16845

45. Ribonucleoside-Diphosphate Reductase (ADP), EC 1.17.4.1
   ADP + Reduced thioredoxin => dADP + H2O + Oxidized thioredoxin  (cytosol)
   Genes: ACIN7338_RS13970 or ACIN7338_RS13960

46. Ribonucleoside-Diphosphate Reductase (GDP), EC 1.17.4.1
   GDP + Reduced thioredoxin => dGDP + H2O + Oxidized thioredoxin  (cytosol)
   Genes: ACIN7338_RS13970 or ACIN7338_RS13960

47. Ribonucleoside-Diphosphate Reductase (UDP), EC 1.17.4.1
   Reduced thioredoxin + UDP => dUDP + H2O + Oxidized thioredoxin  (cytosol)
   Genes: ACIN7338_RS13970 or ACIN7338_RS13960

48. Sulfate Adenylyltransferase, EC 2.7.7.4
   ATP + H+ + sulfate => 5-adenylyl sulfate(2-) + Diphosphate  (cytosol)
   Genes: 903934.3.1255_10.peg or 903934.3.1256_9.peg

49. Adenylyl-Sulfate Kinase, EC 2.7.1.25
   5-adenylyl sulfate(2-) + ATP => ADP + H+ + Phosphoadenosine phosphosulfate  (cytosol)
   Genes: 903934.3.1256_9.peg

50. Thymidylate Synthase, EC 2.1.1.45
   dUMP + 5,10-Methylenetetrahydrofolate => 7,8-Dihydrofolate + dTMP  (cytosol)
   Genes: 903934.3.781_20.peg

51. DTMP Kinase, EC 2.7.4.12, 2.7.4.13, 2.7.4.9
   ATP + dTMP => ADP + dTDP  (cytosol)
   Genes: ACIN7338_RS14490 or ACIN7338_RS21450

52. adenylate kinase (dTTP)
   AMP + dTTP <=> ADP + dTDP  (cytosol)
   Genes: 903934.3.1279_17.peg

53. Nucleoside-Diphosphate Kinase (ATP:dTDP), EC 2.7.4.6
   ATP + dTDP <=> ADP + dTTP  (cytosol)
   Genes: ACIN7338_RS08895

54. UMP Kinase, EC 2.7.4.14, 2.7.4.22, 2.7.4.4
   ATP + UMP <=> ADP + UDP  (cytosol)

55. ITPcytidine 5-phosphotransferase, EC 2.7.4.14
   Cytidine + ITP(3-) => CMP + H+ + IDP(3-)  (cytosol)
   Genes: ACIN7338_RS15445

56. Nucleoside-Diphosphate Kinase (ATP:IDP), EC 2.7.4.6
   ATP + IDP(3-) <=> ADP + ITP(3-)  (cytosol)
   Genes: ACIN7338_RS08895

Genes: 903934.3.1279_17.peg, ACIN7338_RS11540, ACIN7338_RS15615, ACIN7338_RS23370, ACIN7338_RS0105105, ACIN7338_RS05410, 903934.3.1256_9.peg, 903934.3.1580.peg, ACIN7338_RS21990, ACIN7338_RS15565, ACIN7338_RS13450, ACIN7338_RS15445, ACIN7338_RS13065, ACIN7338_RS14180, ACIN7338_RS13770, ACIN7338_RS16835, ACIN7338_RS14490, ACIN7338_RS21450, ACIN7338_RS06855, 903934.3.2513_17.peg, ACIN7338_RS22700, ACIN7338_RS22705, 903934.3.572_19.peg, ACIN7338_RS08895, 903934.3.741_16.peg, ACIN7338_RS05725, ACIN7338_RS08520, ACIN7338_RS16845, ACIN7338_RS13970, ACIN7338_RS13960, 903934.3.1255_10.peg, 903934.3.781_20.peg

Subsystem: Nucleotide interconversion